One subsystem of Rectum.out.p_ctg.gfa.seq.fa.len.circular.fa.143 (ParkinsonLab/ChickenGIT_modeling), a genome-scale metabolic model of an organism or community that the file does not name: 3 reactions and 1 gene.

1. L-2-Aminoadipate-6-semialdehyde:NAD(P)+ 6-oxidoreductase, EC 1.2.1.31
   PPi + alpha-Aminoadipoyl-C6-AMP -> ATP + L-2-Aminoadipate  (cytosol)
   Genes: Rectum_out_p_ctg_gfa_seq_fa_len_circular_1439838_1443548
   KEGG R03098; MetaNetX MNXR107947

2. L-2-Aminoadipate-6-semialdehyde:NAD+ 6-oxidoreductase, EC 1.2.1.31
   H2O + NAD + 2-Aminoadipate 6-semialdehyde <-> 2 H+ + NADH + L-2-Aminoadipate  (cytosol)
   Genes: Rectum_out_p_ctg_gfa_seq_fa_len_circular_1439838_1443548
   KEGG R03102; MetaNetX MNXR95158

3. L-2-Aminoadipate-6-semialdehyde:NADP+ 6-oxidoreductase, EC 1.2.1.31
   H2O + NADP + 2-Aminoadipate 6-semialdehyde <-> 2 H+ + NADPH + L-2-Aminoadipate  (cytosol)
   Genes: Rectum_out_p_ctg_gfa_seq_fa_len_circular_1439838_1443548
   KEGG R03103; MetaNetX MNXR107948

Subsystem: L-lysine degradation VI